Pathway: Integrated stress response (ISR) signaling pathway - Acidithiobacillus caldus SM-1
KEGG pathway acu04156
Organism: Acidithiobacillus caldus SM-1 (Prokaryotes > Bacteria > other Pseudomonadota > Acidithiobacillus)
Genes are placed on KEGG's reference pathway by orthology. The organism may not use every step.
Class: Cellular Processes > Cell growth and death

[Genes]
* Atc_2505: Chaperone protein DnaK [K04043]
* Atc_2205: Heat shock protein 60 family chaperone GroEL [K04077; EC 5.6.1.7]
* Atc_2270: Chaperone protein HtpG [K04079]
